One subsystem of NT5009 (franciscozorrilla/melanie_screen_GEMs), a genome-scale metabolic model of an organism or community that the file does not name: 9 reactions and 4 genes.
The model file names no subsystems; reactions are grouped by the subsystem or pathway that their identifiers have in BiGG, VMH, KEGG or MetaCyc, so a group may be only a fragment of its pathway.

reaction | equation | compartment | EC | gene rule | PMID
N-Acetylneuraminate pyruvate-lyase | N-Acetyl-D-mannosamine + H2O + Phosphoenolpyruvate -> N-Acetylneuraminate + Phosphate | cytosol | 2.5.1.56 | CP001107_1_2880 | -
Murein D,D-carboxypeptidase (murein5p3p) (periplasm) | H2O + Two linked disacharide pentapeptide and tripeptide murein units (uncrosslinked, middle of chain) -> D-Alanine + Two linked disacharide tetrapeptide and tripeptide murein units (uncrosslinked, middle of chain) | periplasm | 3.4.16.4 | CP001107_1_3139 | -
Murein polymerizing transglycosylase | 2 Undecaprenyl-diphospho-N-acetylmuramoyl-(N-acetylglucosamine)-L-ala-D-glu-meso-2,6-diaminopimeloyl-D-ala-D-ala [cytosol] -> 2 H+ [cytosol] + 2 Undecaprenyl diphosphate [cytosol] + Two linked disacharide pentapeptide murein units (uncrosslinked, middle of chain) [periplasm] | several | - | CP001107_1_1998 | -
Murein crosslinking transpeptidase 1A:(A2pm->D-ala) (periplasm) | Two linked disacharide pentapeptide murein units (uncrosslinked, middle of chain) -> D-Alanine + Two disacharide linked murein units, pentapeptide crosslinked tetrapeptide (A2pm->D-ala) (middle of chain) | periplasm | - | CP001107_1_1523 | -
Murein D,D-carboxypeptidase (murein5px4p) (periplasm) | H2O + Two disacharide linked murein units, pentapeptide crosslinked tetrapeptide (A2pm->D-ala) (middle of chain) -> D-Alanine + Two disacharide linked murein units, tetrapeptide corsslinked tetrapeptide (A2pm->D-ala) (middle of chain) | periplasm | 3.4.16.4 | CP001107_1_3139 | -
Murein crosslinking transpeptidase 1B:(A2pm->A2pm) (periplasm) | Two linked disacharide pentapeptide murein units (uncrosslinked, middle of chain) -> D-Alanyl-D-alanine + Two disacharide linked murein units, pentapeptide corsslinked tripeptide (A2pm->A2pm) (middle of chain) | periplasm | - | CP001107_1_1523 | -
Murein L,D-carboxypeptidase (murein5px3p) (periplasm) | H2O + Two disacharide linked murein units, pentapeptide corsslinked tripeptide (A2pm->A2pm) (middle of chain) -> D-Alanyl-D-alanine + Two disacharide linked murein units, tripeptide crosslinked tripeptide (A2pm->A2pm) (middle of chain) | periplasm | 3.4.17.13 | - | -
Murein D,D-carboxypeptidase (murein5p5p) (periplasm) | H2O + Two linked disacharide pentapeptide murein units (uncrosslinked, middle of chain) -> D-Alanine + Two linked disacharide pentapeptide and tetrapeptide murein units (uncrosslinked, middle of chain) | periplasm | 3.4.16.4 | CP001107_1_3139 | -
Murein D,D-carboxypeptidase (murein5p4p) (periplasm) | H2O + Two linked disacharide pentapeptide and tetrapeptide murein units (uncrosslinked, middle of chain) -> D-Alanine + Two linked disacharide tetrapeptide murein units (uncrosslinked, middle of chain) | periplasm | 3.4.16.4 | CP001107_1_3139 | -

Genes: CP001107_1_2880, CP001107_1_1523, CP001107_1_3139, CP001107_1_1998

Subsystem: Murein Biosynthesis